Path2Models BMID000000141749: Atrazine degradation
Organism: Chromohalobacter salexigens (strain DSM 3043 / ATCC BAA-138 / NCIMB 13768)
3 reactions and 8 genes.
The model assigns no subsystems; reactions are grouped by the KEGG pathway of their KEGG reaction, so a group may be only a fragment of its pathway. Arrows are two-way because the pipeline did not curate directions.

1. Urea amidohydrolase, EC 3.5.1.5
   2 H(+) + urea + H2O ⇌ CO(2) + 2 NH4(+)  (intracellular)
   Genes: ureC or CSAL_RS11735 or CSAL_RS11740 or MetaCyc_GCJW_2574_MONOMER or MetaCyc_GCJW_2575_MONOMER or MetaCyc_GCJW_2576_MONOMER

2. urea-1-carboxylate amidohydrolase, EC 3.5.1.54
   3 H(+) + urea-1-carboxylate + H2O ⇌ 2 CO(2) + 2 NH4(+)  (intracellular)
   Genes: MetaCyc_GCJW_1299_MONOMER or MetaCyc_GCJW_1300_MONOMER

3. biuret amidohydrolase, EC 3.5.1.84
   urea-1-carboxylate + NH4(+) ⇌ biuret + H2O  (intracellular)

Genes: ureC, CSAL_RS11735, CSAL_RS11740, MetaCyc_GCJW_2574_MONOMER, MetaCyc_GCJW_2575_MONOMER, MetaCyc_GCJW_2576_MONOMER, MetaCyc_GCJW_1299_MONOMER, MetaCyc_GCJW_1300_MONOMER